Vitamin B6 metabolism in Escherichia coli UMNF18
Subsystem of AGORA2 Escherichia coli UMNF18, a genome-scale metabolic model of Escherichia coli UMNF18, version 2.01. It holds 14 reactions and 15 genes.

reaction | equation | compartment | EC | gene rule | PMID
E4PD: Erythrose 4-phosphate dehydrogenase | D-Erythrose 4-phosphate + H2O + NAD+ <=> 4-Phospho-D-erythronate + 2 H+ + NADH | cytosol | 1.2.1.72 | (UMNF18_RS16005 or UMNF18_RS17625) or UMNF18_RS09420 | -
PERD: Erythronate 4-phosphate (4per) dehydrogenase | 4-Phospho-D-erythronate + NAD+ <=> H+ + NADH + 2-Oxo-3-hydroxy-4-phosphobutanoate | cytosol | 1.1.1.290 | 1050617.5.2909_3.peg | -
OHPBAT: O-Phospho-4-hydroxy-L-threonine:2-oxoglutarate aminotransferase | L-glutamate + 2-Oxo-3-hydroxy-4-phosphobutanoate <=> 2-Oxoglutarate + O-Phospho-4-hydroxy-L-threonine | cytosol | 2.6.1.52 | 1050617.5.979.peg | -
4HTHRS: 4-Hydroxy-L-threonine synthase | H2O + O-Phospho-4-hydroxy-L-threonine => 4-Hydroxy-L-threonine + phosphate | cytosol | 4.2.3.1 | UMNF18_RS25930 | -
PHTHRDH: NAD-dependent threonine 4-phosphate dehydrogenase | NAD+ + O-Phospho-4-hydroxy-L-threonine <=> 2-Amino-3-oxo-4-phosphonooxybutyrate + H+ + NADH | cytosol | 1.1.1.262 | 1050617.5.50_6.peg | -
AMOPBHL: 4-hydroxythreonine-4-phosphate dehydrogenase | 2-Amino-3-oxo-4-phosphonooxybutyrate + H+ => 3-Amino-2-oxopropyl phosphate + CO2 | cytosol | 1.1.1.262 | - | -
PDX5PSYN: pyridoxine 5-phosphate synthase | 3-Amino-2-oxopropyl phosphate + 1-deoxy-D-xylulose 5-phosphate => 2 H2O + H+ + Pyridoxine 5-phosphate + phosphate | cytosol | 2.6.99.2 | 1050617.5.3259.peg | -
PDX5PO: Pyridoxine 5-Phosphate Oxidase | O2 + Pyridoxine 5-phosphate => Hydrogen peroxide + Pyridoxal 5-phosphate | cytosol | 1.4.3.5 | 1050617.5.2054.peg | -
PYDXPP: Pyridoxal 5-Phosphate Phosphatase | H2O + Pyridoxal 5-phosphate => phosphate + Pyridoxal | cytosol | 3.1.3.74 | 1050617.5.749_16.peg | -
PYDXK: Pyridoxal Kinase | ATP + Pyridoxal => ADP + H+ + Pyridoxal 5-phosphate | cytosol | 2.7.1.35 | 1050617.5.2052_11.peg or 1050617.5.3063_11.peg | -
PDX5PO2: pyridoxine 5-phosphate oxidase (anaerboic | NAD+ + Pyridoxine 5-phosphate => H+ + NADH + Pyridoxal 5-phosphate | cytosol | 1.4.3.5 | - | -
PYDAMK: Pyridoxamine Kinase | ATP + Pyridoxamine => ADP + H+ + Pyridoxamine 5-phosphate | cytosol | 2.7.1.35 | UMNF18_RS16720 or UMNF18_RS12240 | -
PYAM5POr: Pyridoxamine 5-Phosphate Oxidase | H2O + O2 + Pyridoxamine 5-phosphate => Hydrogen peroxide + Ammonium + Pyridoxal 5-phosphate | cytosol | 1.4.3.5 | UMNF18_RS16710 | -
PYDXNK: Pyridoxine Kinase | ATP + Pyridoxine => ADP + H+ + Pyridoxine 5-phosphate | cytosol | 2.7.1.35 | UMNF18_RS12240 or UMNF18_RS16720 | -

Genes: UMNF18_RS25930, UMNF18_RS16005, UMNF18_RS17625, UMNF18_RS09420, 1050617.5.979.peg, 1050617.5.2054.peg, 1050617.5.3259.peg, 1050617.5.2909_3.peg, 1050617.5.50_6.peg, UMNF18_RS16710, UMNF18_RS16720, UMNF18_RS12240, 1050617.5.2052_11.peg, 1050617.5.3063_11.peg, 1050617.5.749_16.peg